One subsystem of RA7 (SystemsBioinformatics/pub-data), a genome-scale metabolic model of Pseudomonas putida KT2440: 4 reactions and 5 genes.

1. 1-deoxy-D-xylulose 5-phosphate synthase;1-deoxyxylulose-5-phosphate synthase;1-deoxy-D-xylulose-5-phosphate synthase, EC 2.2.1.7
   D-glyceraldehyde 3-phosphate + H+ + pyruvate → CO2 + 1-deoxy-D-xylulose 5-phosphate  (system)
   Genes: PP_0527

2. 1-deoxy-D-xylulose 5-phosphate:thiol sulfurtransferase;thiazole synthase, EC 2.8.1.10
   2-iminoacetate + 1-deoxy-D-xylulose 5-phosphate + C-terminal Gly-NH-CH(2)-C(O)SH residue → 2-[(2R,5Z)-2-carboxy-4-methylthiazol-5(2H)-ylidene]ethyl phosphate + C-terminal Gly-Gly residue + 2 H2O  (system)
   Genes: PP_5104
   Evidence: PMID 14567704

3. cysteine desulfurase;L-cysteine:[protein cysteine] sulfurtransferase, EC 2.8.1.7
   L-cysteine + -Cys- → L-alanine + C15812  (system)
   Genes: PP_0842 or PP_2435

4. glycine oxidase
   glycine + oxygen → 2-iminoacetate + hydrogen peroxide + H+  (system)
   Genes: PP_0612
   Evidence: PMID 11744710, 9827558

Genes: PP_0527, PP_0842, PP_2435, PP_5104, PP_0612

Subsystem: thiazole biosynthesis II (aerobic bacteria)